AGORA2 Salmonella enterica subsp enterica serovar Typhimurium str ST1660 06: Urea cycle
Organism: Salmonella enterica subsp enterica serovar Typhimurium str ST1660 06
8 reactions and 20 genes.

- Acetyl-CoA + L-glutamate -> N-acetyl-L-glutamate(2-) + Coenzyme A + proton in the cytosol. N-acetylglutamate synthase (EC 2.3.1.1), encoded by 1141101.3.2959_1.peg.
- N(2)-acetyl-L-ornithine + Water <-> Acetate + Ornithine in the cytosol. Acetylornithine deacetylase, reversible (EC 3.5.1.14, 3.5.1.16), encoded by 1141101.3.1133_10.peg or 1141101.3.2740.peg or 1141101.3.3467.peg.
- L-arginine + Glycine <-> guanidinoacetic acid + Ornithine in the cytosol. Glycine Amidinotransferase, Cytosolic (EC 2.1.4.1), encoded by AX02_RS03805 or AX02_RS01200 or AX02_RS17195 or WP_000130175.1.
- Carbamoyl phosphate + Ornithine <-> L-citrulline + proton + hydrogenphosphate in the cytosol. ornithine carbamoyltransferase (EC 2.1.3.3), encoded by 1141101.3.4544_21.peg or 1141101.3.4550_21.peg.
- proton + Ornithine -> Carbon dioxide + Putrescine in the cytosol. Ornithine Decarboxylase (EC 4.1.1.17), encoded by (WP_001292402.1 or AX02_RS07490 or WP_000839738.1 or AX02_RS20675) or (WP_000056576.1 or AX02_RS16585 or AX02_RS20105 or WP_000132305.1).
- S-Adenosylmethioninamine + Putrescine -> 5-Methylthioadenosine + proton + Spermidine in the cytosol. Spermidine Synthase (EC 2.5.1.16), encoded by AX02_RS04645.
- 2-acetamido-5-oxopentanoate + Nicotinamide adenine dinucleotide phosphate + hydrogenphosphate <-> N-acetyl-L-gamma-glutamyl phosphate(3-) + proton + Nicotinamide adenine dinucleotide phosphate - reduced in the cytosol. N-acetyl-g-glutamyl-phosphate reductase (EC 1.2.1.38), encoded by 1141101.3.4217.peg.
- L-Glutamate 5-semialdehyde -> 1-Pyrroline-5-carboxylate + Water + proton in the cytosol. L-Glutamate 5-Semialdehyde Dehydratase (Spontaneous), no gene assigned.